Pathway: Biosynthesis of cofactors - Capnocytophaga canis
KEGG pathway cacs01240
Organism: Capnocytophaga canis (Prokaryotes > Bacteria > Bacteroidota > Capnocytophaga)
Derived from the reference map by orthology, which does not show that the pathway is active here.
Only part of this genome's gene assignments is listed here.
Class: Pathway map

Reactions
* L-Glutamate => L-Glutamyl-tRNA(Glu). tRNA(Glu) + L-Glutamate + ATP <=> L-Glutamyl-tRNA(Glu) + Diphosphate + AMP (R05578, EC 6.1.1.17). Catalysed by glutamyl-tRNA synthetase: gltX (ACF3OB_08715).
* L-Glutamyl-tRNA(Glu) => (S)-4-Amino-5-oxopentanoate. L-Glutamyl-tRNA(Glu) + NADPH + H+ <=> (S)-4-Amino-5-oxopentanoate + tRNA(Glu) + NADP+ (R04109, EC 1.2.1.70). Catalysed by glutamyl-tRNA reductase: hemA (ACF3OB_03690).
* GTP => 2,5-Diamino-6-(5-phospho-D-ribosylamino)pyrimidin-4(3H)-one. GTP + 4 H2O <=> Formate + 2,5-Diamino-6-(5-phospho-D-ribosylamino)pyrimidin-4(3H)-one + 2 Orthophosphate (R00425, EC 3.5.4.25). Catalysed by 3,4-dihydroxy 2-butanone 4-phosphate synthase / GTP cyclohydrolase II: ribB (ACF3OB_00625).
* D-Ribulose 5-phosphate => L-3,4-Dihydroxybutan-2-one 4-phosphate. D-Ribulose 5-phosphate <=> L-3,4-Dihydroxybutan-2-one 4-phosphate + Formate (R07281, EC 4.1.99.12). Catalysed by 3,4-dihydroxy 2-butanone 4-phosphate synthase / GTP cyclohydrolase II: ribB.
* Thiamin monophosphate => Thiamin diphosphate. ATP + Thiamin monophosphate <=> ADP + Thiamin diphosphate (R00617, EC 2.7.4.16). Catalysed by thiamine-monophosphate kinase: thiL (ACF3OB_07715).
* L-Glutamine => Carbamoyl phosphate. 2 ATP + L-Glutamine + HCO3- + H2O <=> 2 ADP + Orthophosphate + L-Glutamate + Carbamoyl phosphate (R00575, EC 6.3.5.5). Catalysed by carbamoyl-phosphate synthase large subunit: carB (ACF3OB_02225).
* Orotate + 5-Phospho-alpha-D-ribose 1-diphosphate => Orotidine 5'-phosphate. Orotidine 5'-phosphate + Diphosphate <=> Orotate + 5-Phospho-alpha-D-ribose 1-diphosphate (R01870, EC 2.4.2.10). Catalysed by orotate phosphoribosyltransferase: pyrE (ACF3OB_11050).
* Enzyme N6-(dihydrolipoyl)lysine <=> Enzyme N6-(lipoyl)lysine. Enzyme N6-(dihydrolipoyl)lysine + NAD+ <=> Enzyme N6-(lipoyl)lysine + NADH + H+ (R07618, EC 1.8.1.4). Catalysed by dihydrolipoyl dehydrogenase: lpdA (ACF3OB_09795), lpdA (ACF3OB_10555).
* L-Methionine => S-Adenosyl-L-methionine. Orthophosphate + Diphosphate + S-Adenosyl-L-methionine <=> ATP + L-Methionine + H2O (R00177, EC 2.5.1.6). Catalysed by S-adenosylmethionine synthetase: metK (ACF3OB_01505).
